One subsystem of EMBL GEMs Butyrivibrio crossotus DSM 2876, a genome-scale metabolic model of Butyrivibrio crossotus DSM 2876: 23 reactions and 8 genes.
The model file names no subsystems; reactions are grouped by the subsystem or pathway that their identifiers have in BiGG, VMH, KEGG or MetaCyc, so a group may be only a fragment of its pathway.

1. Acetaldehyde reversible transport
   Acetaldehyde [extracellular space] <-> Acetaldehyde [cytosol]
   Genes: none (spontaneous)

2. Alanine-Sodium symporter
   L-Alanine [extracellular space] + Sodium [extracellular space] -> L-Alanine [cytosol] + Sodium [cytosol]
   Genes: NQ527_RS07960

3. D arabinose reversible transport
   D Arabinose [extracellular space] <-> D Arabinose [cytosol]

4. Benzoate transport (diffusion)
   Benzoate [extracellular space] <-> Benzoate [cytosol]
   Genes: none (spontaneous)

5. Lysine/Cadaverine antiporter
   1,5-Diaminopentane [cytosol] + H+ [extracellular space] + L-Lysine [extracellular space] -> H+ [cytosol] + L-Lysine [cytosol] + 1,5-Diaminopentane [extracellular space]

6. Choline transport via proton symport
   Choline [extracellular space] + H+ [extracellular space] <-> Choline [cytosol] + H+ [cytosol]
   Genes: NQ527_RS03610

7. CO2 transporter via diffusion
   CO2 [extracellular space] <-> CO2 [cytosol]
   Genes: none (spontaneous)

8. Ethanolamine transport via diffusion  extracellular
   Ethanolamine [extracellular space] <-> Ethanolamine [cytosol]

9. Glycolate transport via proton symport, reversible
   Glycolate [extracellular space] + H+ [extracellular space] <-> Glycolate [cytosol] + H+ [cytosol]

10. Guanine reversible transport via proton symport
   Guanine [extracellular space] + H+ [extracellular space] -> Guanine [cytosol] + H+ [cytosol]
   Genes: NQ527_RS01350

11. H2O transport via diffusion
   H2O [extracellular space] <-> H2O [cytosol]
   Genes: none (spontaneous)

12. H2St
   Hydrogen sulfide [extracellular space] <-> Hydrogen sulfide [cytosol]
   Genes: none (spontaneous)

13. Hypoxanthine reversible transport via proton symport
   H+ [extracellular space] + Hypoxanthine [extracellular space] -> H+ [cytosol] + Hypoxanthine [cytosol]
   Genes: NQ527_RS01350

14. Potassium reversible transport  via proton symport
   H+ [extracellular space] + Potassium [extracellular space] -> H+ [cytosol] + Potassium [cytosol]
   Genes: NQ527_RS06905 or NQ527_RS11200

15. Lactose transport via proton symport
   H+ [extracellular space] + Lactose [extracellular space] <-> H+ [cytosol] + Lactose [cytosol]

16. Melibiose transport in via symport
   H+ [extracellular space] + Melibiose [extracellular space] -> H+ [cytosol] + Melibiose [cytosol]

17. Nicotinic acid transport
   Nicotinate [extracellular space] -> Nicotinate [cytosol]

18. Ammonia reversible transport
   Ammonium [extracellular space] <-> Ammonium [cytosol]
   Genes: WP_005604580.1 (can also be spontaneous)

19. O2 transport  diffusion
   O2 [extracellular space] <-> O2 [cytosol]
   Genes: none (spontaneous)

20. L proline reversible transport via proton symport
   H+ [extracellular space] + L-Proline [extracellular space] <-> H+ [cytosol] + L-Proline [cytosol]
   Genes: putP

21. Na+/Proline-L symporter
   Sodium [extracellular space] + L-Proline [extracellular space] -> Sodium [cytosol] + L-Proline [cytosol]
   Genes: putP

22. Spermidine transport out via proton antiport
   Spermidine [cytosol] + H+ [extracellular space] -> H+ [cytosol] + Spermidine [extracellular space]

23. Uracil transport via facilated diffusion
   Uracil [extracellular space] <-> Uracil [cytosol]
   Genes: NQ527_RS01450

Subsystem: Transport, extracellular